SRR9205697.asm1 (Gibbons-Lab/2021_microbiome_course_data): Murein Biosynthesis
Organism: an organism or community that the file does not name
8 reactions and 5 genes.
The model file names no subsystems; reactions are grouped by the subsystem or pathway that their identifiers have in BiGG, VMH, KEGG or MetaCyc, so a group may be only a fragment of its pathway.

reaction | equation | compartment | EC | gene rule | PMID
MPTG: Murein polymerizing transglycosylase | 2 Undecaprenyl-diphospho-N-acetylmuramoyl-(N-acetylglucosamine)-L-ala-D-glu-meso-2,6-diaminopimeloyl-D-ala-D-ala [cytosol] -> 2 H+ [cytosol] + Two linked disacharide pentapeptide murein units (uncrosslinked, middle of chain) [periplasm] + 2 Undecaprenyl diphosphate [cytosol] | several | - | k141_18_414 or k141_66_40 or k141_6_11 or (k141_18_414 and k141_6_11) or (k141_66_40 and k141_6_11) | -
MCTP1App: Murein crosslinking transpeptidase 1A:(A2pm->D-ala) (periplasm) | Two linked disacharide pentapeptide murein units (uncrosslinked, middle of chain) -> D-Alanine + Two disacharide linked murein units, pentapeptide crosslinked tetrapeptide (A2pm->D-ala) (middle of chain) | periplasm | - | k141_18_414 or k141_22_133 or k141_6_10 or (k141_18_414 and k141_22_133) | -
MLDCP1App: Murein L,D-carboxypeptidase (murein5px4p) (periplasm) | H2O + Two disacharide linked murein units, pentapeptide crosslinked tetrapeptide (A2pm->D-ala) (middle of chain) -> D-Alanyl-D-alanine + Two disacharide linked murein units, tripeptide crosslinked tetrapeptide (A2pm->D-ala) (middle of chain) | periplasm | 3.4.17.13 | - | -
MCTP1Bpp: Murein crosslinking transpeptidase 1B:(A2pm->A2pm) (periplasm) | Two linked disacharide pentapeptide murein units (uncrosslinked, middle of chain) -> D-Alanyl-D-alanine + Two disacharide linked murein units, pentapeptide corsslinked tripeptide (A2pm->A2pm) (middle of chain) | periplasm | - | k141_18_414 or k141_22_133 or k141_6_10 | -
MLDCP3App: Murein L,D-carboxypeptidase (murein5px3p) (periplasm) | H2O + Two disacharide linked murein units, pentapeptide corsslinked tripeptide (A2pm->A2pm) (middle of chain) -> D-Alanyl-D-alanine + Two disacharide linked murein units, tripeptide crosslinked tripeptide (A2pm->A2pm) (middle of chain) | periplasm | 3.4.17.13 | - | -
MPTG2: Murein polymerizing transglycosylase 2 (three linked units) | Two linked disacharide pentapeptide murein units (uncrosslinked, middle of chain) [periplasm] + Undecaprenyl-diphospho-N-acetylmuramoyl-(N-acetylglucosamine)-L-ala-D-glu-meso-2,6-diaminopimeloyl-D-ala-D-ala [cytosol] -> H+ [cytosol] + Three linked disacharide pentapeptide murein units (uncrosslinked, middle of chain) [periplasm] + Undecaprenyl diphosphate [cytosol] | several | - | k141_18_414 or k141_66_40 or k141_6_11 or (k141_18_414 and k141_6_11) or (k141_66_40 and k141_6_11) | -
MCTP2App: Murein crosslinking transpeptidase 1A:(A2pm->D-ala) (periplasm) | Three linked disacharide pentapeptide murein units (uncrosslinked, middle of chain) -> 2 D-Alanine + Three disacharide linked murein units (pentapeptide crosslinked tetrapeptide (A2pm->D-ala) tetrapeptide corsslinked tetrapeptide (A2pm->D-ala)) (middle of chain) | periplasm | - | k141_18_414 or k141_22_133 or k141_6_10 or (k141_18_414 and k141_22_133) | -
MDDCP2pp: Murein D,D-carboxypeptidase (murein5px4px4p) (periplasm) | H2O + Three disacharide linked murein units (pentapeptide crosslinked tetrapeptide (A2pm->D-ala) tetrapeptide corsslinked tetrapeptide (A2pm->D-ala)) (middle of chain) -> D-Alanine + Three disacharide linked murein units (tetrapeptide crosslinked tetrapeptide (A2pm->D-ala) & tetrapeptide corsslinked tetrapeptide (A2pm->D-ala)) (middle of chain) | periplasm | 3.4.16.4 | - | -

Genes: k141_18_414, k141_22_133, k141_6_10, k141_66_40, k141_6_11